One subsystem of AGORA2 Staphylococcus aureus KT Y21, a genome-scale metabolic model of Staphylococcus aureus KT Y21, version 2.01: 11 reactions and 11 genes.

1. adenylsuccinate lyase, EC 4.3.2.2
   N6-(1,2-Dicarboxyethyl)-AMP ⇌ AMP + Fumarate  (cytosol)
   Genes: C428_RS13585

2. adenylosuccinate lyase, EC 4.3.2.2
   (S)-2-[5-Amino-1-(5-phospho-D-ribosyl)imidazole-4-carboxamido]succinate ⇌ 5-Amino-1-(5-Phospho-D-ribosyl)imidazole-4-carboxamide + Fumarate  (cytosol)
   Genes: C428_RS13585

3. Phosphoribosylaminoimidazolecarboxamide Formyltransferase, EC 2.1.2.3
   10-Formyltetrahydrofolate + 5-Amino-1-(5-Phospho-D-ribosyl)imidazole-4-carboxamide ⇌ 5-Formamido-1-(5-phospho-D-ribosyl)imidazole-4-carboxamide + 5,6,7,8-Tetrahydrofolate  (cytosol)
   Genes: 1231382.3.2344_12.peg

4. IMP Cyclohydrolase, EC 2.1.2.3, 3.5.4.10
   H2O + IMP ⇌ 5-Formamido-1-(5-phospho-D-ribosyl)imidazole-4-carboxamide  (cytosol)
   Genes: 1231382.3.2344_12.peg

5. Glutamine Phosphoribosyldiphosphate Amidotransferase, EC 2.4.2.14
   L-glutamine + H2O + 5-Phospho-alpha-D-ribose 1-diphosphate → L-glutamate + Diphosphate + 5-Phospho-beta-D-ribosylamine  (cytosol)
   Genes: 1231382.3.2341.peg

6. phosphoribosylglycinamide synthetase, EC 6.3.4.13
   ATP + Glycine + 5-Phospho-beta-D-ribosylamine → ADP + N1-(5-Phospho-D-ribosyl)glycinamide + H+ + phosphate  (cytosol)
   Genes: 1231382.3.2345.peg

7. phosphoribosylglycinamide formyltransferase, irreversible, EC 2.1.2.2
   10-Formyltetrahydrofolate + N1-(5-Phospho-D-ribosyl)glycinamide → N2-Formyl-N1-(5-phospho-D-ribosyl)glycinamide + H+ + 5,6,7,8-Tetrahydrofolate  (cytosol)
   Genes: 1231382.3.2343_3.peg

8. Phosphoribosylformylglycinamidine Synthase, EC 6.3.5.3
   ATP + N2-Formyl-N1-(5-phospho-D-ribosyl)glycinamide + L-glutamine + H2O → ADP + 2-(Formamido)-N1-(5-phospho-D-ribosyl)acetamidine + L-glutamate + H+ + phosphate  (cytosol)
   Genes: 1231382.3.2338_7.peg or 1231382.3.2339_6.peg or 1231382.3.2340_5.peg

9. phosphoribosylaminoimidazole synthase, EC 6.3.3.1
   ATP + 2-(Formamido)-N1-(5-phospho-D-ribosyl)acetamidine → ADP + 5-amino-1-(5-phospho-D-ribosyl)imidazole + 2 H+ + phosphate  (cytosol)
   Genes: 1231382.3.2342_8.peg

10. Phosphoribosylaminoimidazole carboxylase, EC 4.1.1.21
   5-amino-1-(5-phospho-D-ribosyl)imidazole + ATP + Bicarbonate → 5-amino-1-(5-phospho-D-ribosyl)imidazole-4-carboxylate + ADP + H+ + phosphate  (cytosol)
   Genes: 1231382.3.2336_15.peg

11. phosphoribosylaminoimidazolesuccinocarboxamide synthase, EC 6.3.2.6
   5-amino-1-(5-phospho-D-ribosyl)imidazole-4-carboxylate + L-aspartate + ATP → (S)-2-[5-Amino-1-(5-phospho-D-ribosyl)imidazole-4-carboxamido]succinate + ADP + H+ + phosphate  (cytosol)
   Genes: 1231382.3.2337_10.peg

Genes: C428_RS13585, 1231382.3.2344_12.peg, 1231382.3.2336_15.peg, 1231382.3.2343_3.peg, 1231382.3.2341.peg, 1231382.3.2345.peg, 1231382.3.2342_8.peg, 1231382.3.2337_10.peg, 1231382.3.2338_7.peg, 1231382.3.2339_6.peg, 1231382.3.2340_5.peg

Subsystem: Purine synthesis